One subsystem of EMBL GEMs endosymbiont of Bathymodiolus septemdierum str Myojin knoll Myojin Knoll, a genome-scale metabolic model of endosymbiont of Bathymodiolus septemdierum str Myojin knoll Myojin Knoll: 21 reactions and 12 genes.
The model file names no subsystems; reactions are grouped by the subsystem or pathway that their identifiers have in BiGG, VMH, KEGG or MetaCyc, so a group may be only a fragment of its pathway.

- H2O + Three disacharide linked murein units (tetrapeptide crosslinked tetrapeptide (A2pm->D-ala) & tetrapeptide corsslinked tetrapeptide (A2pm->D-ala)) (middle of chain) => Three disacharide linked murein units (tetrapeptide crosslinked tetrapeptide (A2pm->D-ala), one uncrosslinked tetrapaptide) (middle of chain) in the periplasm. Murein D,D-endopeptidase (murein4px4px4p) (periplasm), no gene assigned.
- Three disacharide linked murein units (tetrapeptide crosslinked tetrapeptide (A2pm->D-ala), one uncrosslinked tetrapaptide) (middle of chain) => N-Acetyl-D-glucosamine(anhydrous)N-Acetylmuramyl-tetrapeptide + Two disacharide linked murein units, tetrapeptide corsslinked tetrapeptide (A2pm->D-ala) (middle of chain) in the periplasm. Murein lytic transglycosylase (murein4px4p4p) (periplasm), encoded by WP_066043804.1 or WP_070104565.1.
- N-Acetyl-D-glucosamine(anhydrous)N-Acetylmuramyl-tetrapeptide [periplasm] + H+ [periplasm] => N-Acetyl-D-glucosamine(anhydrous)N-Acetylmuramyl-tetrapeptide [cytosol] + H+ [cytosol]. GlcNAc-anhMurNAc tetrapeptide transport in via proton symport (periplasm), encoded by WP_083503019.1.
- N-Acetyl-D-glucosamine(anhydrous)N-Acetylmuramyl-tetrapeptide + H2O => L-alanine-D-glutamate-meso-2,6-diaminoheptanedioate-D-alanine + N-Acetyl-D-glucosamine(anhydrous)N-Acetylmuramic acid in the cytosol. N-Acetyl-D-glucosamine(anhydrous)N-Acetylmuramyl-tetrapeptide amidase, encoded by WP_066045832.1.
- L-alanine-D-glutamate-meso-2,6-diaminoheptanedioate-D-alanine + ATP + UDP-N-acetylmuramate => ADP + H+ + Phosphate + UDP-N-acetylmuramoyl-L-alanyl-D-gamma-glutamyl-meso-2,6-diaminopimelate-D-alanine in the cytosol. UDP-N-acetylmuramate:L-alanyl-gamma-D-glutamyl-meso-diaminopimelate-D-alanine ligase, encoded by WP_066043113.1.
- H2O + UDP-N-acetylmuramoyl-L-alanyl-D-gamma-glutamyl-meso-2,6-diaminopimelate-D-alanine => D-Alanine + UDP-N-acetylmuramoyl-L-alanyl-D-gamma-glutamyl-meso-2,6-diaminopimelate in the cytosol. UDP-N-acetylmuramoyl-L-alanyl-D-gamma-glutamyl-meso-2,6-diaminopimelate-D-alanine L,D-carboxypeptidase, no gene assigned.
- N-Acetyl-D-glucosamine(anhydrous)N-Acetylmuramic acid + H2O => N-Acetyl-D-glucosamine + 1,6-anhydrous-N-Acetylmuramate in the cytosol. N-Acetyl-D-glucosamine(anhydrous)N-Acetylmuramyl beta -1,4-N-acetylglucosaminidase, encoded by WP_083503020.1.
- N-Acetyl-D-glucosamine + ATP => N-Acetyl-D-glucosamine 6-phosphate + ADP + H+ in the cytosol. N-acetylglucosamine kinase (EC 2.7.1.59), no gene assigned.
- 1,6-anhydrous-N-Acetylmuramate + ATP + H2O => N-acetylmuramate 6-phosphate + ADP + H+ in the cytosol. 1,6-anhydrous-N-Acetylmuramate kinase, encoded by WP_066042265.1.
- N-Acetyl-D-glucosamine(anhydrous)N-Acetylmuramyl-tetrapeptide + H2O => N-Acetyl-D-glucosamine + 1,6-anhydrous-N-Acetylmuramyl-tetrapeptide in the cytosol. N-Acetyl-D-glucosamine(anhydrous)N-Acetylmuramyl-tetrapeptide beta -1,4-N-acetylglucosaminidase, encoded by WP_083503020.1.
- 1,6-anhydrous-N-Acetylmuramyl-tetrapeptide + H2O => L-alanine-D-glutamate-meso-2,6-diaminoheptanedioate-D-alanine + 1,6-anhydrous-N-Acetylmuramate in the cytosol. Anhydrous-N-Acetylmuramyl-tetrapeptide amidase, encoded by WP_066045832.1.
- H2O + Two disacharide linked murein units, tetrapeptide corsslinked tetrapeptide (A2pm->D-ala) (middle of chain) => Two linked disacharide tetrapeptide murein units (uncrosslinked, middle of chain) in the periplasm. Murein D,D-endopeptidase (murein4px4p) (periplasm), no gene assigned.
- Two linked disacharide tetrapeptide murein units (uncrosslinked, middle of chain) => 2 N-Acetyl-D-glucosamine(anhydrous)N-Acetylmuramyl-tetrapeptide in the periplasm. Murein lytic transglycosylase (murein4p4p) (periplasm), encoded by WP_066043804.1 or WP_070104565.1.
- H2O + Two disacharide linked murein units, pentapeptide corsslinked tripeptide (A2pm->A2pm) (middle of chain) => Two linked disacharide pentapeptide and tripeptide murein units (uncrosslinked, middle of chain) in the periplasm. Murein L,D-endopeptidase (murein5px3p) (periplasm), encoded by WP_066043194.1 or WP_066044944.1 or WP_066044971.1 or WP_066045035.1 or WP_066045037.1.
- Two linked disacharide tetrapeptide and tripeptide murein units (uncrosslinked, middle of chain) => N-Acetyl-D-glucosamine(anhydrous)N-Acetylmuramyl-tripeptide + N-Acetyl-D-glucosamine(anhydrous)N-Acetylmuramyl-tetrapeptide in the periplasm. Murein lytic transglycosylase (murein4p3p) (periplasm), encoded by WP_066043804.1 or WP_070104565.1.
- N-Acetyl-D-glucosamine(anhydrous)N-Acetylmuramyl-tripeptide [periplasm] + H+ [periplasm] => N-Acetyl-D-glucosamine(anhydrous)N-Acetylmuramyl-tripeptide [cytosol] + H+ [cytosol]. GlcNAc-anhMurNAc tripeptide transport in via proton symport (periplasm), encoded by WP_083503019.1.
- N-Acetyl-D-glucosamine(anhydrous)N-Acetylmuramyl-tripeptide + H2O => L-alanine-D-glutamate-meso-2,6-diaminoheptanedioate + N-Acetyl-D-glucosamine(anhydrous)N-Acetylmuramic acid in the cytosol. N-Acetyl-D-glucosamine(anhydrous)N-Acetylmuramyl-tripeptide amidase, encoded by WP_066045832.1.
- L-alanine-D-glutamate-meso-2,6-diaminoheptanedioate + ATP + UDP-N-acetylmuramate => ADP + H+ + Phosphate + UDP-N-acetylmuramoyl-L-alanyl-D-gamma-glutamyl-meso-2,6-diaminopimelate in the cytosol. UDP-N-acetylmuramate:L-alanyl-gamma-D-glutamyl-meso-diaminopimelate ligase, encoded by WP_066043113.1.
- N-Acetyl-D-glucosamine(anhydrous)N-Acetylmuramyl-tripeptide + H2O => N-Acetyl-D-glucosamine + 1,6-anhydrous-N-Acetylmuramyl-tripeptide in the cytosol. N-Acetyl-D-glucosamine(anhydrous)N-Acetylmuramyl-tripeptide beta -1,4-N-acetylglucosaminidase, encoded by WP_083503020.1.
- 1,6-anhydrous-N-Acetylmuramyl-tripeptide + H2O => L-alanine-D-glutamate-meso-2,6-diaminoheptanedioate + 1,6-anhydrous-N-Acetylmuramate in the cytosol. Anhydrous-N-Acetylmuramyl-tripeptide amidase, encoded by WP_066045832.1.
- Two linked disacharide tripeptide murein units (uncrosslinked, middle of chain) => 2 N-Acetyl-D-glucosamine(anhydrous)N-Acetylmuramyl-tripeptide in the periplasm. Murein lytic transglycosylase (murein3p3p) (periplasm), encoded by WP_066043804.1 or WP_070104565.1.

Genes: WP_066045832.1, WP_083503020.1, WP_083503019.1, WP_066042265.1, WP_066043194.1, WP_066044944.1, WP_066044971.1, WP_066045035.1, WP_066045037.1, WP_066043804.1, WP_070104565.1, WP_066043113.1

Subsystem: Murein Recycling